Phenylalanine metabolism in Bacteroides pyogenes DSM20611
Subsystem of AGORA 1.03 Bacteroides pyogenes DSM20611, a genome-scale metabolic model of Bacteroides pyogenes DSM20611. It holds 11 reactions and 10 genes.

reaction | equation | compartment | EC | gene rule | PMID
3-deoxy-D-arabino-heptulosonate 7-phosphate synthetase | D-Erythrose 4-phosphate + H2O + Phosphoenolpyruvate -> 2-Dehydro-3-deoxy-D-arabino-heptonate 7-phosphate + phosphate | cytosol | 2.5.1.54 | unknown gene and g.207059.CDS.1090 and unknown gene | -
3-dehydroquinate synthase | 2-Dehydro-3-deoxy-D-arabino-heptonate 7-phosphate -> 3-Dehydroquinate + phosphate | cytosol | 4.2.3.4 | g.207059.CDS.1339 | -
3-dehydroquinate dehydratase, irreversible | 3-Dehydroquinate -> 3-Dehydroshikimate + H2O | cytosol | 4.2.1.10 | g.207059.CDS.252 | -
shikimate dehydrogenase | 3-Dehydroshikimate + H+ + NADPH <-> NADP+ + Shikimate | cytosol | 1.1.1.25, 1.1.1.282 | g.207059.CDS.1059 | -
shikimate kinase | ATP + Shikimate -> ADP + H+ + Shikimate 5-phosphate | cytosol | 2.7.1.71 | g.207059.CDS.431 | -
3-phosphoshikimate 1-carboxyvinyltransferase | Phosphoenolpyruvate + Shikimate 5-phosphate <-> 5-O-(1-Carboxyvinyl)-3-phosphoshikimate + phosphate | cytosol | 2.5.1.19 | g.207059.CDS.2293 | -
chorismate synthase | 5-O-(1-Carboxyvinyl)-3-phosphoshikimate -> chorismate + phosphate | cytosol | 4.2.3.5 | g.207059.CDS.656 | -
chorismate mutase | chorismate -> Prephenate | cytosol | 5.4.99.5 | unknown gene | -
L-arogenate:2-oxoglutarate aminotransferase | L-Arogenate + Oxaloacetate <-> L-aspartate(1-) + Prephenate | cytosol | - | g.207059.CDS.960 | -
prephenate dehydratase | H+ + Prephenate -> CO2 + H2O + keto-phenylpyruvate | cytosol | 4.2.1.51, 4.2.1.91 | g.207059.CDS.1543 | -
Phenylalanine Transaminase | 2-Oxoglutarate + L-phenylalanine <-> L-glutamate(1-) + keto-phenylpyruvate | cytosol | 2.6.1.1, 2.6.1.5, 2.6.1.57 | g.207059.CDS.960 or (g.207059.CDS.323 and unknown gene) | -

Genes: g.207059.CDS.656, g.207059.CDS.1090, g.207059.CDS.1339, g.207059.CDS.252, g.207059.CDS.960, g.207059.CDS.323, g.207059.CDS.1543, g.207059.CDS.2293, g.207059.CDS.1059, g.207059.CDS.431